EMBL GEMs Lactobacillus dextrinicus DSM 20335: Transport, Outer Membrane
Organism: Lactobacillus dextrinicus DSM 20335
7 reactions and 1 gene.
The model file names no subsystems; reactions are grouped by the subsystem or pathway that their identifiers have in BiGG, VMH, KEGG or MetaCyc, so a group may be only a fragment of its pathway.

1. Adenosine transport via diffusion (extracellular to periplasm) (ADNtex)
   Adenosine [extracellular space] <-> Adenosine [periplasm]

2. Benzyl alcohol transport via diffusion (extraorganism to periplasm) (BZALCtex)
   Benzyl alcohol [periplasm] <-> Benzyl alcohol [extracellular space]

3. Fatty acid (dodecanoate) transport via facilitated irreversible diffusion (extracellular to periplasm) (DDCAtexi)
   Dodecanoate (n-C12:0) [extracellular space] -> Dodecanoate (n-C12:0) [periplasm]

4. Fe-enterobactin transport via ton system (extracellular) (FEENTERtonex)
   Fe-enterobactin [extracellular space] + H+ [periplasm] -> H+ [cytosol] + Fe-enterobactin [periplasm]

5. 4-hydroxyphenylacetate transport via diffusion (extracellular to periplasm) (HPAtex)
   4-Hydroxyphenylacetate [extracellular space] <-> 4-Hydroxyphenylacetate [periplasm]
   Genes: WP_057756335.1

6. Protoheme transport irreversible out via diffusion (periplasm to extracellular) (PHEMEtiex)
   Protoheme [periplasm] -> Protoheme [extracellular space]

7. Salmochelin S4 Fe III transport via ton system extracellular (SALCHS4FEtonex)
   H+ [periplasm] + Salmochelin-S4-Fe-III [extracellular space] -> H+ [cytosol] + Salmochelin-S4-Fe-III [periplasm]